55565.562 (emmamglass/ProbioticsAndWomensHealth): Aminobenzoate degradation
Organism: Actinomyces graevenitzii
6 reactions and 6 genes.
The model file names no subsystems; reactions are grouped by the subsystem or pathway that their identifiers have in BiGG, VMH, KEGG or MetaCyc, so a group may be only a fragment of its pathway.
The model names genes by KEGG entries, such as vei:Veis_0353. These are probably homologs, not this organism's own genes.

- Benzamide + H2O -> Benzoate + NH3 in the cytosol. Acylamide aminohydrolase (EC 3.5.1.4), encoded by vei:Veis_0353 or lagg:B0E33_10030.
- Vanillin + H2O + NAD <-> Vanillate + NADH + 2 H+ in the cytosol. vanillin:NAD oxidoreductase (EC 1.2.1.67), encoded by pstg:E8M01_18255.
- Benzoyl phosphate + H2O -> Phosphate + H+ + Benzoate in the cytosol. Benzoyl phosphate phosphohydrolase (EC 3.6.1.7), encoded by actz:CWT12_03240.
- Nitrobenzol + NADPH + H+ <-> Nitrosobenzene + H2O + NADP in the cytosol. nitrosobenzene:NADP+ oxidoreductase (EC 1.7.1.-), encoded by ag:AAK26512.
- NADPH + H+ + Nitrosobenzene <-> N-Hydroxyarylamine + NADP in the cytosol. hydroxylaminobenzene:NADP+ oxidoreductase (EC 1.7.1.-), encoded by ag:AAK26512.
- 4-Nitrophenyl phosphate + H2O <-> PNP + Phosphate in the cytosol. 4-Nitrophenylphosphatase (EC 3.1.3.1, 3.1.3.2, 3.1.3.41), encoded by aji:C0Z10_09145.

Genes: vei:Veis_0353, lagg:B0E33_10030, pstg:E8M01_18255, actz:CWT12_03240, ag:AAK26512, aji:C0Z10_09145